Pathway: Taurine and hypotaurine metabolism - Vibrio sp. J383
KEGG pathway viz00430
Organism: Vibrio sp. J383 (Prokaryotes > Bacteria > other Gammaproteobacteria > Vibrio)
The steps and any description are KEGG's general ones. This genome's genes are matched to them by orthology.
Only part of this genome's gene assignments is listed here.
Class: Metabolism > Metabolism of other amino acids

## Reactions
Acetyl-CoA <=> Acetyl phosphate. Acetyl-CoA + Orthophosphate <=> CoA + Acetyl phosphate (R00230, EC 2.3.1.8). Catalysed by phosphate acetyltransferase: pta (M4S28_20305); phosphate acetyltransferase: pta (M4S28_12420).
Sulfoacetaldehyde => Acetyl phosphate + Sulfite. Sulfoacetaldehyde + Orthophosphate <=> Acetyl phosphate + Sulfite (R05651, EC 2.3.3.15). Catalysed by sulfoacetaldehyde acetyltransferase: xsc (M4S28_20325).
Taurine => 5-L-Glutamyl-taurine. (5-L-Glutamyl)-peptide + Taurine <=> Peptide + 5-L-Glutamyl-taurine (R01687, EC 2.3.2.2). Catalysed by gamma-glutamyltranspeptidase / glutathione hydrolase: ggt (M4S28_00945), ggt (M4S28_23840).

## Modules complete in this genome
Phosphate acetyltransferase-acetate kinase pathway, acetyl-CoA => acetate (M00579)
